Pathway: Histidine metabolism - Xanthomonas citri pv. citri MN11
KEGG pathway xcr00340
Organism: Xanthomonas citri pv. citri MN11 (Prokaryotes > Bacteria > other Gammaproteobacteria > Xanthomonas)
Projected from a reference pathway through KEGG orthologs, so not all of it need apply to this organism.
Class: Metabolism > Amino acid metabolism

## Histidine biosynthesis, PRPP => histidine (module M00026, complete in this genome)
1) 5-Phospho-alpha-D-ribose 1-diphosphate <=> 1-(5-Phospho-D-ribosyl)-ATP. 1-(5-Phospho-D-ribosyl)-ATP + Diphosphate <=> ATP + 5-Phospho-alpha-D-ribose 1-diphosphate (R01071, EC 2.4.2.17). Catalysed by ATP phosphoribosyltransferase: J163_01972.
2) 1-(5-Phospho-D-ribosyl)-ATP => Phosphoribosyl-AMP. 1-(5-Phospho-D-ribosyl)-ATP + H2O <=> Phosphoribosyl-AMP + Diphosphate (R04035, EC 3.6.1.31). Catalysed by phosphoribosyl-AMP cyclohydrolase / phosphoribosyl-ATP pyrophosphohydrolase: J163_01979.
3) Phosphoribosyl-AMP => 5-(5-Phospho-D-ribosylaminoformimino)-1-(5-phosphoribosyl)-imidazole-4-carboxamide. Phosphoribosyl-AMP + H2O <=> 5-(5-Phospho-D-ribosylaminoformimino)-1-(5-phosphoribosyl)-imidazole-4-carboxamide (R04037, EC 3.5.4.19). Catalysed by phosphoribosyl-AMP cyclohydrolase / phosphoribosyl-ATP pyrophosphohydrolase: J163_01979.
4) 5-(5-Phospho-D-ribosylaminoformimino)-1-(5-phosphoribosyl)-imidazole-4-carboxamide <=> N-(5'-Phospho-D-1'-ribulosylformimino)-5-amino-1-(5''-phospho-D-ribosyl)-4-imidazolecarboxamide (R04640, EC 5.3.1.16). Catalysed by phosphoribosylformimino-5-aminoimidazole carboxamide ribotide isomerase: J163_01977.
5) N-(5'-Phospho-D-1'-ribulosylformimino)-5-amino-1-(5''-phospho-D-ribosyl)-4-imidazolecarboxamide => D-erythro-1-(Imidazol-4-yl)glycerol 3-phosphate. N-(5'-Phospho-D-1'-ribulosylformimino)-5-amino-1-(5''-phospho-D-ribosyl)-4-imidazolecarboxamide + L-Glutamine <=> D-erythro-1-(Imidazol-4-yl)glycerol 3-phosphate + 1-(5'-Phosphoribosyl)-5-amino-4-imidazolecarboxamide + L-Glutamate (R04558, EC 4.3.2.10). Catalysed by imidazole glycerol-phosphate synthase subunit HisF: J163_01978; imidazole glycerol-phosphate synthase subunit HisH: J163_01976.
6) D-erythro-1-(Imidazol-4-yl)glycerol 3-phosphate => 3-(Imidazol-4-yl)-2-oxopropyl phosphate. D-erythro-1-(Imidazol-4-yl)glycerol 3-phosphate <=> 3-(Imidazol-4-yl)-2-oxopropyl phosphate + H2O (R03457, EC 4.2.1.19). Catalysed by imidazoleglycerol-phosphate dehydratase / histidinol-phosphatase: J163_01975.
7) 3-(Imidazol-4-yl)-2-oxopropyl phosphate <=> L-Histidinol phosphate. L-Histidinol phosphate + 2-Oxoglutarate <=> 3-(Imidazol-4-yl)-2-oxopropyl phosphate + L-Glutamate (R03243, EC 2.6.1.9). Catalysed by histidinol-phosphate aminotransferase: J163_03582, J163_01776, J163_01974.
8) L-Histidinol phosphate => L-Histidinol. L-Histidinol phosphate + H2O <=> L-Histidinol + Orthophosphate (R03013, EC 3.1.3.15). Catalysed by imidazoleglycerol-phosphate dehydratase / histidinol-phosphatase: J163_01975.
9) L-Histidinol => L-Histidinal. L-Histidinol + NAD+ <=> L-Histidinal + NADH + H+ (R03012, EC 1.1.1.23). Catalysed by histidinol dehydrogenase: J163_01973.
10) L-Histidinal => L-Histidine. L-Histidinal + H2O + NAD+ <=> L-Histidine + NADH + H+ (R01163, EC 1.1.1.23). Catalysed by histidinol dehydrogenase: J163_01973.

## Histidine degradation, histidine => N-formiminoglutamate => glutamate (module M00045, complete in this genome)
1) L-Histidine => Urocanate. L-Histidine <=> Urocanate + Ammonia (R01168, EC 4.3.1.3). Catalysed by histidine ammonia-lyase: J163_01786.
2) Urocanate => 4-Imidazolone-5-propanoate. 4-Imidazolone-5-propanoate <=> Urocanate + H2O (R02914, EC 4.2.1.49). Catalysed by urocanate hydratase: J163_01784.
3) 4-Imidazolone-5-propanoate => N-Formimino-L-glutamate. 4-Imidazolone-5-propanoate + H2O <=> N-Formimino-L-glutamate (R02288, EC 3.5.2.7). Catalysed by imidazolonepropionase: J163_01787.
4) N-Formimino-L-glutamate => N-Formyl-L-glutamate. N-Formimino-L-glutamate + H2O <=> N-Formyl-L-glutamate + Ammonia (R02286, EC 3.5.3.13). Catalysed by formimidoylglutamate deiminase: J163_01788.
5) N-Formyl-L-glutamate => L-Glutamate. N-Formyl-L-glutamate + H2O <=> Formate + L-Glutamate (R00525, EC 3.5.1.68). Catalysed by N-formylglutamate deformylase: J163_01785.

## Further reactions
  L-Histidine => Hercynine. L-Histidine + 3 S-Adenosyl-L-methionine + H+ <=> Hercynine + 3 S-Adenosyl-L-homocysteine (R01169, EC 2.1.1.44). Catalysed by L-histidine Nalpha-methyltransferase: J163_00299.
  Imidazole-4-acetaldehyde => Imidazole-4-acetate. Imidazole-4-acetaldehyde + NAD+ + H2O <=> Imidazole-4-acetate + NADH + H+ (R04065, EC 1.2.1.3). Catalysed by aldehyde dehydrogenase (NAD+): J163_04370, J163_01005.
  N-Methylhistamine => Methylimidazole acetaldehyde. N-Methylhistamine + H2O + Oxygen <=> Methylimidazole acetaldehyde + Ammonia + Hydrogen peroxide (R04674, EC 1.4.3.4). Catalysed by monoamine oxidase: J163_03585.

## Modules complete in this genome
  Histidine biosynthesis, PRPP => histidine (M00026)
  Histidine degradation, histidine => N-formiminoglutamate => glutamate (M00045)
